AGORA2 Streptococcus agalactiae GB00929: Propanoate metabolism
Organism: Streptococcus agalactiae GB00929
7 reactions and 15 genes.

1. 2-Hydroxybutyrate:NAD+ Oxidoreductase, EC 1.1.1.27
   2-Hydroxybutyrate + NAD+ <-> 2-Oxobutanoate + H+ + NADH  (cytosol)
   Genes: QOR44_RS04470 [WP_000127487.1] or SAG0362_RS114820 or WP_000197059.1 or SAG0362_RS112175

2. 2-Oxobutanoate formate lyase, EC 2.3.1.54
   2-Oxobutanoate + CoA -> Formate + Propanoyl-CoA  (cytosol)
   Genes: SAG0362_RS119960 or SAG0362_RS114280

3. Phosphate acetyltransferase, EC 2.3.1.8
   phosphate + Propanoyl-CoA -> CoA + Propanoyl phosphate  (cytosol)
   Genes: SAG0362_RS119515 or WP_032457461.1

4. Propionate kinase, EC 2.7.2.1
   ADP + Propanoyl phosphate <-> ATP + Propionate  (cytosol)
   Genes: WP_000047534.1 or SAG0362_RS121950

5. Acetoacetyl Coenzyme A:Acetate Coa-Transferase, EC 6.2.1.16
   Acetoacetate + ATP + CoA -> Acetoacetyl-CoA + AMP + Diphosphate  (cytosol)
   Genes: unknown gene and (WP_000894048.1 or SAG0362_RS113575)

6. ATP:branched-chain-fatty-acid 1-phosphotransferase
   ATP + H+ + Isobutyrate, 2-Methylpropanoate <-> 2-Methylpropanoyl phosphate + ADP  (cytosol)
   Genes: QOR44_RS01920 [WP_000869695.1]

7. 3-Oxopropanoate:NADP+ oxidoreductase (decarboxylating, CoA-acetylating)
   CoA + 3-oxopropanoate + NADP+ <-> H+ + Malonyl-CoA + NADPH  (cytosol)
   Genes: SAG0362_RS116745 or WP_000542446.1